One subsystem of Path2Models BMID000000141654, a genome-scale metabolic model of Bacteroides helcogenes (strain ATCC 35417 / DSM 20613 / JCM 6297 / P 36-108): 1 reaction.
The model assigns no subsystems; reactions are grouped by the KEGG pathway of their KEGG reaction, so a group may be only a fragment of its pathway. Arrows are two-way because the pipeline did not curate directions.

1. (S)-3-hydroxyacyl-CoA:NAD+ oxidoreductase, EC 1.1.1.157, 1.1.1.35
   H(+) + NADH(2-) + 3-oxoadipyl-CoA(5-) <-> 3-hydroxyadipyl-CoA + NAD(+)  (intracellular)

Subsystem: Caprolactam degradation